Lactobacillus plantarum strain 10CH (Tjmoutinho/Lactobacillus): Folate biosynthesis
Organism: Lactiplantibacillus plantarum
11 reactions and 9 genes.
The model file names no subsystems; reactions are grouped by the subsystem or pathway that their identifiers have in BiGG, VMH, KEGG or MetaCyc, so a group may be only a fragment of its pathway.

1. 2-amino-4-hydroxy-6-(D-erythro-1,2,3-trihydroxypropyl)-7,8-dihydropteridine glycolaldehyde-lyase, EC 4.1.2.25
   Dihydroneopterin <-> Glycolaldehyde + 6-hydroxymethyl dihydropterin  (cytosol)
   Genes: 1590_._385_._peg_._2124

2. ATP:2-amino-4-hydroxy-6-hydroxymethyl-7,8-dihydropteridine 6'-pyrophosphotransferase, EC 2.7.6.3
   ATP + 6-hydroxymethyl dihydropterin <-> AMP + H+ + 2-Amino-4-hydroxy-6-hydroxymethyl-7-8-dihydropteridinediphosphate  (cytosol)
   Genes: 1590_._385_._peg_._2123

3. 2-amino-4-hydroxy-6-hydroxymethyl-7,8-dihydropteridine-diphosphate:4-aminobenzoate 2-amino-4-hydroxydihydropteridine-6-methenyltransferase, EC 2.5.1.15
   ABEE + 2-Amino-4-hydroxy-6-hydroxymethyl-7-8-dihydropteridinediphosphate -> PPi + H+ + Dihydropteroate  (cytosol)
   Genes: 1590_._385_._peg_._2119 or 1590_._385_._peg_._918

4. 2-amino-4-hydroxy-6-hydroxymethyl-7,8-dihydropteridine:4-aminobenzoate 2-amino-4-hydroxydihydropteridine-6-methenyltransferase, EC 2.5.1.15
   ABEE + 6-hydroxymethyl dihydropterin <-> H2O + Dihydropteroate  (cytosol)
   Genes: 1590_._385_._peg_._2119 or 1590_._385_._peg_._918

5. 7,8-dihydropteroate:L-glutamate ligase (ADP-forming), EC 6.3.2.12, 6.3.2.17
   ATP + L-Glutamate + Dihydropteroate -> ADP + Phosphate + H+ + Dihydrofolate  (cytosol)
   Genes: (1590_._385_._peg_._2121 or 1590_._385_._peg_._423) and (1590_._385_._peg_._2121 or 1590_._385_._peg_._423)

6. chorismate:L-glutamine aminotransferase, EC 2.6.1.85
   L-Glutamine + Chorismate <-> L-Glutamate + ADC  (cytosol)
   Genes: 1590_._385_._peg_._1018

7. Tetrahydrofolate:L-glutamate gamma-ligase (ADP-forming), EC 6.3.2.17
   ATP + L-Glutamate + Tetrahydrofolate -> ADP + Phosphate + H+ + THF-L-glutamate  (cytosol)
   Genes: (1590_._385_._peg_._2121 or 1590_._385_._peg_._423) and (1590_._385_._peg_._2121 or 1590_._385_._peg_._423)

8. GTP 8,9-hydrolase, EC 3.5.4.16
   H2O + GTP -> Formamidopyrimidine nucleoside triphosphate  (cytosol)
   Genes: 1590_._385_._peg_._2122 or 1590_._385_._peg_._2037

9. formamidopyrimidine nucleoside triphosphate amidohydrolase, EC 3.5.4.16
   H2O + Formamidopyrimidine nucleoside triphosphate <-> Formate + H+ + 2,5-Diaminopyrimidine nucleoside triphosphate  (cytosol)
   Genes: 1590_._385_._peg_._2122 or 1590_._385_._peg_._2037

10. 2,5-Diaminopyrimidine nucleoside triphosphate mutase, EC 3.5.4.16
   2,5-Diaminopyrimidine nucleoside triphosphate <-> 2,5-Diamino-6-(5'-triphosphoryl-3',4'-trihydroxy-2'-oxopentyl)- amino-4-oxopyrimidine  (cytosol)
   Genes: 1590_._385_._peg_._2122 or 1590_._385_._peg_._2037

11. 2-Amino-4-hydroxy-6-(erythro-1,2,3-trihydroxypropyl) dihydropteridine triphosphate hydrolase, EC 3.5.4.16
   2,5-Diamino-6-(5'-triphosphoryl-3',4'-trihydroxy-2'-oxopentyl)- amino-4-oxopyrimidine -> H2O + 7,8-Dihydroneopterin 3'-triphosphate  (cytosol)
   Genes: 1590_._385_._peg_._2122 or 1590_._385_._peg_._2037

Genes: 1590_._385_._peg_._2119, 1590_._385_._peg_._918, 1590_._385_._peg_._2124, 1590_._385_._peg_._2122, 1590_._385_._peg_._2037, 1590_._385_._peg_._2123, 1590_._385_._peg_._1018, 1590_._385_._peg_._2121, 1590_._385_._peg_._423